A KEGG organism pathway
Organism: Dolichospermum sp. DL01 (Prokaryotes > Bacteria > Cyanobacteriota > Dolichospermum)
Derived from the reference map by orthology, which does not show that the pathway is active here.
Only part of this genome's gene assignments is listed here.

Reactions:
  5,10-Methylenetetrahydrofolate <=> 5,10-Methenyltetrahydrofolate. 5,10-Methylenetetrahydrofolate + NADP+ <=> 5,10-Methenyltetrahydrofolate + NADPH (R01220, EC 1.5.1.5). Catalysed by methylenetetrahydrofolate dehydrogenase (NADP+) / methenyltetrahydrofolate cyclohydrolase: folD (HEQ26_04575).
  5,10-Methenyltetrahydrofolate <=> 10-Formyltetrahydrofolate. 5,10-Methenyltetrahydrofolate + H2O <=> 10-Formyltetrahydrofolate + H+ (R01655, EC 3.5.4.9). Catalysed by methylenetetrahydrofolate dehydrogenase (NADP+) / methenyltetrahydrofolate cyclohydrolase: folD.
  5-Methyltetrahydrofolate <=> Tetrahydrofolate. 5-Methyltetrahydrofolate + L-Homocysteine <=> Tetrahydrofolate + L-Methionine (R00946, EC 2.1.1.13). Catalysed by 5-methyltetrahydrofolate--homocysteine methyltransferase: metH (HEQ26_02585).
  Tetrahydrofolate <=> 5,10-Methylenetetrahydrofolate. [Protein]-S8-aminomethyldihydrolipoyllysine + Tetrahydrofolate <=> Dihydrolipoylprotein + 5,10-Methylenetetrahydrofolate + Ammonia (R04125, EC 2.1.2.10). Catalysed by glycine cleavage system T protein (aminomethyltransferase): gcvT (HEQ26_01670).
  5,10-Methenyltetrahydrofolate => Folinic acid. Folinic acid <=> 5,10-Methenyltetrahydrofolate + H2O (R02300, EC 2.1.2.10). Catalysed by glycine cleavage system T protein (aminomethyltransferase): gcvT.
  5,10-Methenyltetrahydrofolate => Tetrahydrofolate. 5'-Phosphoribosylglycinamide + 5,10-Methenyltetrahydrofolate + H2O <=> 5'-Phosphoribosyl-N-formylglycinamide + Tetrahydrofolate (R04326, EC 2.1.2.2). Catalysed by phosphoribosylglycinamide formyltransferase 1: HEQ26_02200.
  10-Formyltetrahydrofolate => Tetrahydrofolate. 10-Formyltetrahydrofolate + H2O <=> Formate + Tetrahydrofolate (R00944, EC 3.5.1.10). Catalysed by formyltetrahydrofolate deformylase: purU (HEQ26_07985).
  10-Formyltetrahydrofolate <=> Tetrahydrofolate. 10-Formyltetrahydrofolate + 5'-Phosphoribosylglycinamide <=> Tetrahydrofolate + 5'-Phosphoribosyl-N-formylglycinamide (R04325, EC 2.1.2.2). Catalysed by phosphoribosylglycinamide formyltransferase 1: HEQ26_02200.
  10-Formyltetrahydrofolate <=> Tetrahydrofolate. 10-Formyltetrahydrofolate + 1-(5'-Phosphoribosyl)-5-amino-4-imidazolecarboxamide <=> Tetrahydrofolate + 1-(5'-Phosphoribosyl)-5-formamido-4-imidazolecarboxamide (R04560, EC 2.1.2.3). Catalysed by phosphoribosylaminoimidazolecarboxamide formyltransferase / IMP cyclohydrolase: purH (HEQ26_19200).

Other genes on the map:
  gcvP (HEQ26_07625): glycine cleavage system P protein (glycine dehydrogenase) [K00281; EC 1.4.4.2]
  lpdA (HEQ26_06335): dihydrolipoyl dehydrogenase [K00382; EC 1.8.1.4]
  gcvH (HEQ26_01675): glycine cleavage system H protein [K02437]

This pathway is One carbon pool by folate - Dolichospermum sp. DL01.
KEGG pathway doc00670
Class: Metabolism > Metabolism of cofactors and vitamins

Modules complete in this genome:
  Glycine cleavage system (M00621)
